Pathway: 2-Oxocarboxylic acid metabolism - Rhodococcus pyridinivorans TG9
KEGG pathway rby01210
Organism: Rhodococcus pyridinivorans TG9 (Prokaryotes > Bacteria > Actinomycetota > Rhodococcus)
Projected from a reference pathway through KEGG orthologs, so not all of it need apply to this organism.
Class: Pathway map

## Valine/isoleucine biosynthesis, pyruvate => valine / 2-oxobutanoate => isoleucine (module M00019, complete in this genome)
Step 1: Pyruvate => (S)-2-Acetolactate. (S)-2-Acetolactate + CO2 <=> 2 Pyruvate (R00226, EC 2.2.1.6). Catalysed by acetolactate synthase I/II/III large subunit: CEJ39_17655; acetolactate synthase I/III small subunit: CEJ39_17650.
Step 2: (S)-2-Acetolactate <=> 3-Hydroxy-3-methyl-2-oxobutanoic acid (R05071, EC 1.1.1.86). Catalysed by ketol-acid reductoisomerase: CEJ39_17645.
Step 3: 3-Hydroxy-3-methyl-2-oxobutanoic acid => (R)-2,3-Dihydroxy-3-methylbutanoate. (R)-2,3-Dihydroxy-3-methylbutanoate + NADP+ <=> 3-Hydroxy-3-methyl-2-oxobutanoic acid + NADPH + H+ (R04440, EC 1.1.1.86). Catalysed by ketol-acid reductoisomerase: CEJ39_17645.
Alternative to steps 2-3: (S)-2-Acetolactate => (R)-2,3-Dihydroxy-3-methylbutanoate. (R)-2,3-Dihydroxy-3-methylbutanoate + NADP+ <=> (S)-2-Acetolactate + NADPH + H+ (R04439, EC 1.1.1.86). Catalysed by ketol-acid reductoisomerase: CEJ39_17645.
Step 4: (R)-2,3-Dihydroxy-3-methylbutanoate => 3-Methyl-2-oxobutanoic acid. (R)-2,3-Dihydroxy-3-methylbutanoate <=> 3-Methyl-2-oxobutanoic acid + H2O (R04441, EC 4.2.1.9). Catalysed by dihydroxy-acid dehydratase: CEJ39_17665, ilvD (CEJ39_23105).
Step 5: 3-Methyl-2-oxobutanoic acid <=> L-Valine. L-Valine + 2-Oxoglutarate <=> 3-Methyl-2-oxobutanoic acid + L-Glutamate (R01214, EC 2.6.1.42). Catalysed by branched-chain amino acid aminotransferase: CEJ39_16675.
Step 6: New starting compound: 2-Oxobutanoate => (S)-2-Aceto-2-hydroxybutanoate. Pyruvate + 2-Oxobutanoate <=> (S)-2-Aceto-2-hydroxybutanoate + CO2 (R08648, EC 2.2.1.6). Catalysed by acetolactate synthase I/II/III large subunit: CEJ39_17655; acetolactate synthase I/III small subunit: CEJ39_17650.
Step 7: (S)-2-Aceto-2-hydroxybutanoate <=> (R)-3-Hydroxy-3-methyl-2-oxopentanoate (R05069, EC 1.1.1.86). Catalysed by ketol-acid reductoisomerase: CEJ39_17645.
Step 8: (R)-3-Hydroxy-3-methyl-2-oxopentanoate => (R)-2,3-Dihydroxy-3-methylpentanoate. (R)-2,3-Dihydroxy-3-methylpentanoate + NADP+ <=> (R)-3-Hydroxy-3-methyl-2-oxopentanoate + NADPH + H+ (R05068, EC 1.1.1.86). Catalysed by ketol-acid reductoisomerase: CEJ39_17645.
Step 9: (R)-2,3-Dihydroxy-3-methylpentanoate => (S)-3-Methyl-2-oxopentanoic acid. (R)-2,3-Dihydroxy-3-methylpentanoate <=> (S)-3-Methyl-2-oxopentanoic acid + H2O (R05070, EC 4.2.1.9). Catalysed by dihydroxy-acid dehydratase: CEJ39_17665, ilvD.
Step 10: (S)-3-Methyl-2-oxopentanoic acid <=> L-Isoleucine. L-Isoleucine + 2-Oxoglutarate <=> (S)-3-Methyl-2-oxopentanoic acid + L-Glutamate (R02199, EC 2.6.1.42). Catalysed by branched-chain amino acid aminotransferase: CEJ39_16675.

## Citrate cycle, first carbon oxidation, oxaloacetate => 2-oxoglutarate (module M00010, complete in this genome)
Step 1: Oxaloacetate + Acetyl-CoA => Citrate. Citrate + CoA <=> Acetyl-CoA + H2O + Oxaloacetate (R00351, EC 2.3.3.1). Catalysed by citrate synthase: CEJ39_07145, CEJ39_07175.
Step 2: Citrate => Isocitrate. Citrate <=> cis-Aconitate + H2O (R01325, EC 4.2.1.3). Catalysed by aconitate hydratase: acnA (CEJ39_09750), acnA (CEJ39_13400). Then: Isocitrate <=> cis-Aconitate + H2O (R01900, EC 4.2.1.3). Catalysed by aconitate hydratase: acnA. Alternatively: Citrate <=> Isocitrate (R01324, EC 4.2.1.3). Catalysed by aconitate hydratase: acnA.
Step 3: Isocitrate => 2-Oxoglutarate. Isocitrate + NADP+ <=> Oxalosuccinate + NADPH + H+ (R01899, EC 1.1.1.42). Catalysed by isocitrate dehydrogenase: CEJ39_13955, CEJ39_18975. Then: Oxalosuccinate <=> 2-Oxoglutarate + CO2 (R00268, EC 1.1.1.42). Catalysed by isocitrate dehydrogenase: CEJ39_13955, CEJ39_18975. Alternatively: Isocitrate + NADP+ <=> 2-Oxoglutarate + CO2 + NADPH + H+ (R00267, EC 1.1.1.42). Catalysed by isocitrate dehydrogenase: CEJ39_13955, CEJ39_18975.

## Ornithine biosynthesis, glutamate => ornithine (module M00028, complete in this genome)
Step 1: L-Glutamate => N-Acetyl-L-glutamate. Acetyl-CoA + L-Glutamate <=> CoA + N-Acetyl-L-glutamate (R00259, EC 2.3.1.1). Catalysed by amino-acid N-acetyltransferase: CEJ39_12215; glutamate N-acetyltransferase / amino-acid N-acetyltransferase: CEJ39_15530; N-acetylglutamate synthase: CEJ39_20960.
Step 2: N-Acetyl-L-glutamate => N-Acetyl-L-glutamate 5-phosphate. ATP + N-Acetyl-L-glutamate <=> ADP + N-Acetyl-L-glutamate 5-phosphate (R02649, EC 2.7.2.8). Catalysed by acetylglutamate kinase: argB (CEJ39_15525).
Step 3: N-Acetyl-L-glutamate 5-phosphate => N-Acetyl-L-glutamate 5-semialdehyde. N-Acetyl-L-glutamate 5-semialdehyde + Orthophosphate + NADP+ <=> N-Acetyl-L-glutamate 5-phosphate + NADPH + H+ (R03443, EC 1.2.1.38). Catalysed by N-acetyl-gamma-glutamyl-phosphate reductase: argC (CEJ39_11640), CEJ39_15535.
Step 4: N-Acetyl-L-glutamate 5-semialdehyde => N-Acetylornithine. N-Acetylornithine + 2-Oxoglutarate <=> N-Acetyl-L-glutamate 5-semialdehyde + L-Glutamate (R02283, EC 2.6.1.11). Catalysed by acetylornithine/N-succinyldiaminopimelate aminotransferase: CEJ39_15520.
Step 5: N-Acetylornithine => L-Ornithine. N-Acetylornithine + L-Glutamate <=> L-Ornithine + N-Acetyl-L-glutamate (R02282, EC 2.3.1.35). Catalysed by glutamate N-acetyltransferase / amino-acid N-acetyltransferase: CEJ39_15530.

## Leucine biosynthesis, 2-oxoisovalerate => 2-oxoisocaproate (module M00432, complete in this genome)
Step 1: 3-Methyl-2-oxobutanoic acid + Acetyl-CoA => alpha-Isopropylmalate. alpha-Isopropylmalate + CoA <=> Acetyl-CoA + 3-Methyl-2-oxobutanoic acid + H2O (R01213, EC 2.3.3.13). Catalysed by 2-isopropylmalate synthase: leuA (CEJ39_04660).
Step 2: alpha-Isopropylmalate => (2R,3S)-3-Isopropylmalate. alpha-Isopropylmalate <=> 2-Isopropylmaleate + H2O (R03968, EC 4.2.1.33). Catalysed by 3-isopropylmalate/(R)-2-methylmalate dehydratase large subunit: leuC (CEJ39_17585); 3-isopropylmalate/(R)-2-methylmalate dehydratase small subunit: leuD (CEJ39_17580). Then: (2R,3S)-3-Isopropylmalate <=> 2-Isopropylmaleate + H2O (R04001, EC 4.2.1.33). Catalysed by 3-isopropylmalate/(R)-2-methylmalate dehydratase large subunit: leuC; 3-isopropylmalate/(R)-2-methylmalate dehydratase small subunit: leuD.
Step 3: (2R,3S)-3-Isopropylmalate => 4-Methyl-2-oxopentanoate. (2R,3S)-3-Isopropylmalate + NAD+ <=> (2S)-2-Isopropyl-3-oxosuccinate + NADH + H+ (R04426, EC 1.1.1.85). Catalysed by 3-isopropylmalate dehydrogenase: CEJ39_15730, CEJ39_17630. Then: 4-Methyl-2-oxopentanoate + CO2 <=> (2S)-2-Isopropyl-3-oxosuccinate (R01652). Non-enzymatic.

## Ectoine biosynthesis, aspartate => ectoine (module M00033, complete in this genome)
Step 1: L-Aspartate => 4-Phospho-L-aspartate. ATP + L-Aspartate <=> ADP + 4-Phospho-L-aspartate (R00480, EC 2.7.2.4). Catalysed by aspartate kinase: CEJ39_04670.
Step 2: 4-Phospho-L-aspartate => L-Aspartate 4-semialdehyde. L-Aspartate 4-semialdehyde + Orthophosphate + NADP+ <=> 4-Phospho-L-aspartate + NADPH + H+ (R02291, EC 1.2.1.11). Catalysed by aspartate-semialdehyde dehydrogenase: CEJ39_04675.
Step 3: L-Aspartate 4-semialdehyde => L-2,4-Diaminobutanoate. L-Glutamate + L-Aspartate 4-semialdehyde <=> 2-Oxoglutarate + L-2,4-Diaminobutanoate (R06977, EC 2.6.1.76). Catalysed by diaminobutyrate-2-oxoglutarate transaminase: ectB (CEJ39_11435).
Step 4: L-2,4-Diaminobutanoate => N(gamma)-Acetyldiaminobutyrate. L-2,4-Diaminobutanoate + Acetyl-CoA <=> N(gamma)-Acetyldiaminobutyrate + CoA (R06978, EC 2.3.1.178). Catalysed by L-2,4-diaminobutyric acid acetyltransferase: ectA (CEJ39_11440).
Step 5: N(gamma)-Acetyldiaminobutyrate => Ectoine. N(gamma)-Acetyldiaminobutyrate <=> H2O + Ectoine (R06979, EC 4.2.1.108). Catalysed by L-ectoine synthase: ectC (CEJ39_11430).

## Isoleucine biosynthesis, pyruvate => 2-oxobutanoate (module M00535, partly present)
Step 1: Pyruvate => (R)-2-Methylmalate. Reaction R07399. No gene is listed for this step.
Step 2: (R)-2-Methylmalate => 2-Methylmaleate. (R)-2-Methylmalate <=> 2-Methylmaleate + H2O (R03896, EC 4.2.1.35). Catalysed by 3-isopropylmalate/(R)-2-methylmalate dehydratase large subunit: leuC; 3-isopropylmalate/(R)-2-methylmalate dehydratase small subunit: leuD.
Step 3: 2-Methylmaleate => D-erythro-3-Methylmalate. 2-Methylmaleate + H2O <=> D-erythro-3-Methylmalate (R03898, EC 4.2.1.35). Catalysed by 3-isopropylmalate/(R)-2-methylmalate dehydratase large subunit: leuC; 3-isopropylmalate/(R)-2-methylmalate dehydratase small subunit: leuD.
Step 4: D-erythro-3-Methylmalate => 2-Oxobutanoate. 2-Oxobutanoate + CO2 + NADH + H+ <=> D-erythro-3-Methylmalate + NAD+ (R00994, EC 1.1.1.85). Catalysed by 3-isopropylmalate dehydrogenase: CEJ39_15730, CEJ39_17630.

## Further reactions
2-Oxoglutarate <=> L-Glutamate. L-Alanine + 2-Oxoglutarate <=> Pyruvate + L-Glutamate (R00258, EC 2.6.1.2). Catalysed by alanine-synthesizing transaminase: CEJ39_21670.
2-Oxoglutarate => Succinyl-CoA. 2 Reduced ferredoxin + Succinyl-CoA + CO2 + 2 H+ <=> 2 Oxidized ferredoxin + 2-Oxoglutarate + CoA (R01197, EC 1.2.7.11, 1.2.7.3). Catalysed by 2-oxoglutarate/2-oxoacid ferredoxin oxidoreductase subunit alpha: CEJ39_22735; 2-oxoglutarate/2-oxoacid ferredoxin oxidoreductase subunit beta: CEJ39_22730.
2-Oxoglutarate => Succinyl-CoA. 2-Oxoglutarate + CoA + NAD+ <=> Succinyl-CoA + CO2 + NADH + H+ (R08549, EC 1.2.1.105). Catalysed by dihydrolipoyl dehydrogenase: lpdA (CEJ39_20725); multifunctional 2-oxoglutarate metabolism enzyme: CEJ39_09295.
2-Oxoadipate => Glutaryl-CoA. 2-Oxoadipate + CoA + NAD+ <=> Glutaryl-CoA + CO2 + NADH + H+ (R01933, EC 1.2.1.-). Catalysed by dihydrolipoyl dehydrogenase: lpdA.
Pyruvate => Acetyl-CoA. Pyruvate + CoA + NAD+ <=> Acetyl-CoA + CO2 + NADH + H+ (R00209, EC 1.2.1.104). Catalysed by pyruvate dehydrogenase E1 component: aceE (CEJ39_16995); dihydrolipoyl dehydrogenase: lpdA; pyruvate dehydrogenase E2 component (dihydrolipoyllysine-residue acetyltransferase): sucB (CEJ39_16690).
Pyruvate => Acetyl-CoA. 2 Reduced ferredoxin + Acetyl-CoA + CO2 + 2 H+ <=> 2 Oxidized ferredoxin + Pyruvate + CoA (R01196, EC 1.2.7.11). Catalysed by 2-oxoglutarate/2-oxoacid ferredoxin oxidoreductase subunit alpha: CEJ39_22735; 2-oxoglutarate/2-oxoacid ferredoxin oxidoreductase subunit beta: CEJ39_22730.
3-Methyl-2-oxobutanoic acid => 2-Methylpropanoyl-CoA. 3-Methyl-2-oxobutanoic acid + CoA + NAD+ <=> 2-Methylpropanoyl-CoA + CO2 + NADH + H+ (R01210, EC 1.2.1.25). Catalysed by 2-oxoisovalerate dehydrogenase E1 component subunit alpha: pdhA (CEJ39_10325); 2-oxoisovalerate dehydrogenase E1 component subunit beta: CEJ39_10320; dihydrolipoyl dehydrogenase: lpdA; 2-oxoisovalerate dehydrogenase E2 component (dihydrolipoyl transacylase): CEJ39_10315; 2-oxoisovalerate dehydrogenase E1 component: CEJ39_22355.
2-Oxobutanoate <=> (S)-2-Aminobutanoate. (S)-2-Aminobutanoate + 2-Oxoglutarate <=> 2-Oxobutanoate + L-Glutamate (R10991, EC 2.6.1.42). Catalysed by branched-chain amino acid aminotransferase: CEJ39_16675.
(S)-3-Methyl-2-oxopentanoic acid => (S)-2-Methylbutanoyl-CoA. (S)-3-Methyl-2-oxopentanoic acid + CoA + NAD+ <=> (S)-2-Methylbutanoyl-CoA + CO2 + NADH + H+ (R03171, EC 1.2.1.25). Catalysed by 2-oxoisovalerate dehydrogenase E1 component subunit alpha: pdhA; 2-oxoisovalerate dehydrogenase E1 component subunit beta: CEJ39_10320; dihydrolipoyl dehydrogenase: lpdA; 2-oxoisovalerate dehydrogenase E2 component (dihydrolipoyl transacylase): CEJ39_10315; 2-oxoisovalerate dehydrogenase E1 component: CEJ39_22355.
alpha-Isopropylmalate => (2R,3S)-3-Isopropylmalate. (2R,3S)-3-Isopropylmalate <=> alpha-Isopropylmalate (R10170, EC 4.2.1.33). Catalysed by 3-isopropylmalate/(R)-2-methylmalate dehydratase large subunit: leuC; 3-isopropylmalate/(R)-2-methylmalate dehydratase small subunit: leuD.
(2R,3S)-3-Isopropylmalate => 4-Methyl-2-oxopentanoate. (2R,3S)-3-Isopropylmalate + NAD+ <=> 4-Methyl-2-oxopentanoate + CO2 + NADH + H+ (R10052, EC 1.1.1.85). Catalysed by 3-isopropylmalate dehydrogenase: CEJ39_15730, CEJ39_17630.
4-Methyl-2-oxopentanoate <=> L-Leucine. L-Leucine + 2-Oxoglutarate <=> 4-Methyl-2-oxopentanoate + L-Glutamate (R01090, EC 2.6.1.42). Catalysed by branched-chain amino acid aminotransferase: CEJ39_16675.
4-Methyl-2-oxopentanoate => 3-Methylbutanoyl-CoA. 4-Methyl-2-oxopentanoate + CoA + NAD+ <=> 3-Methylbutanoyl-CoA + CO2 + NADH + H+ (R01651, EC 1.2.1.25). Catalysed by 2-oxoisovalerate dehydrogenase E1 component subunit alpha: pdhA; 2-oxoisovalerate dehydrogenase E1 component subunit beta: CEJ39_10320; dihydrolipoyl dehydrogenase: lpdA; 2-oxoisovalerate dehydrogenase E2 component (dihydrolipoyl transacylase): CEJ39_10315; 2-oxoisovalerate dehydrogenase E1 component: CEJ39_22355.
2-(2'-Methylthio)ethylmalic acid <=> 3-(2'-Methylthio)ethylmalic acid (R08620, EC 4.2.1.170). Catalysed by 3-isopropylmalate/(R)-2-methylmalate dehydratase large subunit: leuC.
Links 2-Oxo-5-methylthiopentanoic acid and Homomethionine. 2-Oxo-5-methylthiopentanoic acid + L-Amino acid <=> Homomethionine + 2-Oxo acid (R08622, EC 2.6.1.-). Catalysed by branched-chain amino acid aminotransferase: CEJ39_16675.
2-(3'-Methylthio)propylmalic acid <=> 3-(3'-Methylthio)propylmalic acid (R08624, EC 4.2.1.170). Catalysed by 3-isopropylmalate/(R)-2-methylmalate dehydratase large subunit: leuC.
Links 2-Oxo-6-methylthiohexanoic acid and Dihomomethionine. 2-Oxo-6-methylthiohexanoic acid + L-Amino acid <=> Dihomomethionine + 2-Oxo acid (R08626, EC 2.6.1.-). Catalysed by branched-chain amino acid aminotransferase: CEJ39_16675.
2-(4'-Methylthio)butylmalic acid <=> 3-(4'-Methylthio)butylmalic acid (R08628, EC 4.2.1.170). Catalysed by 3-isopropylmalate/(R)-2-methylmalate dehydratase large subunit: leuC.
2-(5'-Methylthio)pentylmalic acid <=> 3-(5'-Methylthio)pentylmalic acid (R08634, EC 4.2.1.170). Catalysed by 3-isopropylmalate/(R)-2-methylmalate dehydratase large subunit: leuC.
2-(6'-Methylthio)hexylmalic acid <=> 3-(6'-Methylthio)hexylmalic acid (R08641, EC 4.2.1.170). Catalysed by 3-isopropylmalate/(R)-2-methylmalate dehydratase large subunit: leuC.
2-(7'-Methylthio)heptylmalic acid <=> 3-(7'-Methylthio)heptylmalic acid (R08645, EC 4.2.1.170). Catalysed by 3-isopropylmalate/(R)-2-methylmalate dehydratase large subunit: leuC.

## Modules complete in this genome
Valine/isoleucine biosynthesis, pyruvate => valine / 2-oxobutanoate => isoleucine (M00019)
Ornithine biosynthesis, glutamate => ornithine (M00028)
Ectoine biosynthesis, aspartate => ectoine (M00033)
Citrate cycle, first carbon oxidation, oxaloacetate => 2-oxoglutarate (M00010)
Citrate cycle, second carbon oxidation, 2-oxoglutarate => oxaloacetate (M00011)
Leucine biosynthesis, 2-oxoisovalerate => 2-oxoisocaproate (M00432)
Pyruvate oxidation, pyruvate => acetyl-CoA (M00307)
